Glycosphingolipid biosynthesis - globo and isoglobo series - Agaricus bisporus var. bisporus H97
KEGG pathway abv00603
Organism: Agaricus bisporus var. bisporus H97 (Eukaryotes > Fungi > Basidiomycetes > Agaricomycetes)
The steps and any description are KEGG's general ones. This genome's genes are matched to them by orthology.
Class: Metabolism > Glycan biosynthesis and metabolism

Reactions
- Globotriaosylceramide => Lactosylceramide. H2O + Globotriaosylceramide <=> D-Galactose + Lactosylceramide (R05961, EC 3.2.1.22). Catalysed by alpha-galactosidase: AGABI2DRAFT_194078 (AGABI2DRAFT194078), AGABI2DRAFT_228269 (AGABI2DRAFT228269), AGABI2DRAFT_70106 (AGABI2DRAFT70106), AGABI2DRAFT_144304 (AGABI2DRAFT144304).
- Globoside => Globotriaosylceramide. H2O + Globoside <=> N-Acetyl-D-galactosamine + Globotriaosylceramide (R05963, EC 3.2.1.52). Catalysed by hexosaminidase: AGABI2DRAFT_152421 (AGABI2DRAFT152421), AGABI2DRAFT_193587 (AGABI2DRAFT193587), AGABI2DRAFT_186352 (AGABI2DRAFT186352), AGABI2DRAFT_188060 (AGABI2DRAFT188060).
